One subsystem of Path2Models BMID000000142148, a genome-scale metabolic model of Shewanella putrefaciens (strain 200): 4 reactions and 5 genes.
The model assigns no subsystems; reactions are grouped by the KEGG pathway of their KEGG reaction, so a group may be only a fragment of its pathway. Arrows are two-way because the pipeline did not curate directions.

1. Glutathione: 15-HPETE oxidoreductase, EC 1.11.1.9
   15(S)-HPETE(1-) + 2 glutathione ⇌ glutathione disulfide(2-) + H2O + 15(S)-HETE(1-)  (intracellular)
   Genes: Sput200_1306 or Sput200_2821

2. Glutathione: 5-HPETE oxidoreductase, EC 1.11.1.9
   2 glutathione + 5(S)-HPTE ⇌ glutathione disulfide(2-) + H2O + 5-hydroxy-6E,8Z,11Z,14Z-icosatetraenoate  (intracellular)
   Genes: Sput200_1306 or Sput200_2821

3. Phosphatidylcholine 2-acylhydrolase, EC 3.1.1.4
   arachidonate + 1-acylglycerophosphocholine ⇌ a 1,2-diacyl-sn-glycero-3-phosphocholine + H2O  (intracellular)
   Genes: Sput200_3154

4. (5-Glutamyl)-peptide:amino-acid 5-glutamyltransferase, EC 2.3.2.2
   H(+) + an L-amino acid + leukotriene C4 ⇌ 5-L-glutamyl amino acid + leukotriene D4  (intracellular)
   Genes: Sput200_1686 or Sput200_3358

Subsystem: Arachidonic acid metabolism